One subsystem of Gut microbiome atlas model msp_1007, a genome-scale metabolic model of [Coprobacillus] sp. CAG:698 (metagenomic species pangenome msp_1007): 7 reactions.
The model file names no subsystems; reactions are grouped by the subsystem or pathway that their identifiers have in BiGG, VMH, KEGG or MetaCyc, so a group may be only a fragment of its pathway.

1. Propinol adenylate:CoA ligase (AMP-forming), EC 6.2.1.1, 6.2.1.17
   CoA + Propionyladenylate → AMP + Propionyl-CoA  (cytosol)

2. acetyl-CoA:phosphate acetyltransferase, EC 2.3.1.8
   Phosphate + H+ + Propionyl-CoA ⇌ CoA + Propionyl phosphate  (cytosol)

3. ATP:acetate phosphotransferase, EC 2.7.2.1, 2.7.2.15
   ADP + Propionyl phosphate → ATP + H+ + Propionate  (cytosol)

4. 2-oxobutanoate:ferredoxin 2-oxidoreductase (CoA-propanoylating), EC 1.2.7.1, 1.2.7.2
   CoA + 2-Oxobutyrate + 2 Oxidizedferredoxin ⇌ CO2 + 2 H+ + Propionyl-CoA + 2 Reducedferredoxin  (cytosol)

5. Propanoate:CoA ligase (AMP-forming), EC 6.2.1.1, 6.2.1.17
   PPi + Propionyladenylate → ATP + H+ + Propionate  (cytosol)

6. Acetoacetyl-CoA:acetate CoA-transferase, EC 2.8.3.8
   Acetate + Acetoacetyl-CoA ⇌ Acetyl-CoA + Acetoacetate  (cytosol)

7. Acetyl-CoA:formate C-acetyltransferase, EC 2.3.1.54
   CoA + 2-Oxobutyrate → Formate + Propionyl-CoA  (cytosol)

Subsystem: Propanoate metabolism